One subsystem of 34105.52 (emmamglass/Bacterial_Pathogens_GENRE_Database), a genome-scale metabolic model of Streptobacillus moniliformis: 5 reactions and 7 genes.
The model file names no subsystems; reactions are grouped by the subsystem or pathway that their identifiers have in BiGG, VMH, KEGG or MetaCyc, so a group may be only a fragment of its pathway.
Gene identifiers with a prefix, such as smf:Smon_0443, appear to be sequence matches in KEGG and can belong to other species.

1. Glyoxalase Ii, EC 3.1.2.6
   (R)-S-Lactoylglutathione + H2O ⇌ GSH + H+ + D-Lactate  (cytosol)
   Genes: haxi:HAALTHF_35130n or smf:Smon_0443 or swa:A284_05990

2. D-Lactate Dehydrogenase, EC 1.1.1.28
   D-Lactate + NAD ⇌ NADH + Pyruvate + H+  (cytosol)
   Genes: smf:Smon_0230

3. Pyruvate Formate Lyase, EC 2.3.1.54
   Pyruvate + CoA ⇌ Acetyl-CoA + Formate  (cytosol)
   Genes: smf:Smon_1058

4. NTP:pyruvate O2-phosphotransferase, EC 2.7.1.40
   NTP + Pyruvate ⇌ NDP + Phosphoenolpyruvate + H+  (cytosol)
   Genes: smf:Smon_0413

5. Phosphoenolpyruvate Carboxylase, EC 4.1.1.31
   H2O + CO2 + Phosphoenolpyruvate ⇌ Phosphate + Oxaloacetate + H+  (cytosol)
   Genes: smf:Smon_0707

Genes: smf:Smon_1058, smf:Smon_0230, haxi:HAALTHF_35130n, smf:Smon_0443, swa:A284_05990, smf:Smon_0707, smf:Smon_0413

Subsystem: Pyruvate metabolism